Glyoxylate and dicarboxylate metabolism in Aliivibrio salmonicida
Subsystem of Aliivibrio_salmonicida_A_A32_bc76_testmultiplegenomes (TheMEMOLab/SalmonMicrobialGenomeAtlas_SMGA), a genome-scale metabolic model of Aliivibrio salmonicida. It holds 9 reactions and 11 genes.
The model file names no subsystems; reactions are grouped by the subsystem or pathway that their identifiers have in BiGG, VMH, KEGG or MetaCyc, so a group may be only a fragment of its pathway.

reaction | equation | compartment | EC | gene rule | PMID
hydrogen peroxide hydrogen peroxide oxidoreductase | 2 H2O + O2 → 2 Hydrogen peroxide | cytosol | 1.11.1.21, 1.11.1.6 | Aliivibrio_salmonicida_A_A32_bc76__testmultiplegenomes.RAST.CDS.3961 | -
4 hydroxy 2 oxoglutarate glyoxylate lyase pyruvate forming | 4 Hydroxy 2 oxoglutarate ⇌ Pyruvate + Glyoxylate | cytosol | 4.1.3.16, 4.1.3.42 | (Aliivibrio_salmonicida_A_A32_bc76__testmultiplegenomes.RAST.CDS.3209 or Aliivibrio_salmonicida_A_A32_bc76__testmultiplegenomes.RAST.CDS.4205 or Aliivibrio_salmonicida_A_A32_bc76__testmultiplegenomes.RAST.CDS.83) and (Aliivibrio_salmonicida_A_A32_bc76__testmultiplegenomes.RAST.CDS.4205 or Aliivibrio_salmonicida_A_A32_bc76__testmultiplegenomes.RAST.CDS.83 or Aliivibrio_salmonicida_A_A32_bc76__testmultiplegenomes.RAST.CDS.3209) | -
Glycolate NAD plus oxidoreductase | H+ + NADH + Glyoxylate → NAD+ + Glycolate | cytosol | 1.1.1.26, 1.1.1.29, 1.1.99.14 | Aliivibrio_salmonicida_A_A32_bc76__testmultiplegenomes.RAST.CDS.2660 | -
isocitrate glyoxylate lyase succinate forming | Isocitrate → Glyoxylate + Succinate | cytosol | 4.1.3.1 | Aliivibrio_salmonicida_A_A32_bc76__testmultiplegenomes.RAST.CDS.2259 | -
10 Formyltetrahydrofolate amidohydrolase | H2O + 10-Formyltetrahydrofolate → H+ + Formate + 5,6,7,8-Tetrahydrofolate | cytosol | 3.5.1.10 | Aliivibrio_salmonicida_A_A32_bc76__testmultiplegenomes.RAST.CDS.856 | -
Formate NAD plus oxidoreductase | NAD+ + Formate → CO2 + NADH | cytosol | 1.17.1.9, 1.2.1.2 | Aliivibrio_salmonicida_A_A32_bc76__testmultiplegenomes.RAST.CDS.1336 | -
2 Phosphoglycolate phosphohydrolase | H2O + 2-Phosphoglycolate → Phosphate + Glycolate | cytosol | 3.1.3.18 | Aliivibrio_salmonicida_A_A32_bc76__testmultiplegenomes.RAST.CDS.2555 | -
Glycerate NAD plus oxidoreductase | NAD+ + glyc_R ⇌ H+ + NADH + 2-Hydroxy-3-oxopropanoate | cytosol | 1.1.1.60 | Aliivibrio_salmonicida_A_A32_bc76__testmultiplegenomes.RAST.CDS.1614 or Aliivibrio_salmonicida_A_A32_bc76__testmultiplegenomes.RAST.CDS.3783 | -
Glycerate NADP plus oxidoreductase | NADP+ + glyc_R ⇌ H+ + NADPH + 2-Hydroxy-3-oxopropanoate | cytosol | 1.1.1.60 | Aliivibrio_salmonicida_A_A32_bc76__testmultiplegenomes.RAST.CDS.3783 or Aliivibrio_salmonicida_A_A32_bc76__testmultiplegenomes.RAST.CDS.1614 | -

Genes: Aliivibrio_salmonicida_A_A32_bc76__testmultiplegenomes.RAST.CDS.3961, Aliivibrio_salmonicida_A_A32_bc76__testmultiplegenomes.RAST.CDS.3209, Aliivibrio_salmonicida_A_A32_bc76__testmultiplegenomes.RAST.CDS.4205, Aliivibrio_salmonicida_A_A32_bc76__testmultiplegenomes.RAST.CDS.83, Aliivibrio_salmonicida_A_A32_bc76__testmultiplegenomes.RAST.CDS.2259, Aliivibrio_salmonicida_A_A32_bc76__testmultiplegenomes.RAST.CDS.1336, Aliivibrio_salmonicida_A_A32_bc76__testmultiplegenomes.RAST.CDS.2660, Aliivibrio_salmonicida_A_A32_bc76__testmultiplegenomes.RAST.CDS.856, Aliivibrio_salmonicida_A_A32_bc76__testmultiplegenomes.RAST.CDS.2555, Aliivibrio_salmonicida_A_A32_bc76__testmultiplegenomes.RAST.CDS.1614, Aliivibrio_salmonicida_A_A32_bc76__testmultiplegenomes.RAST.CDS.3783